MEint6647_SEED_model (celawson87/reverseEcology): genome-scale metabolic model of an organism or community that the file does not name
File MEint6647.xml in the GitHub repository celawson87/reverseEcology.

The model has 510 reactions, 709 metabolites and 301 genes. Metabolites by compartment: cytosol_0 615, extracellular_0 94.
The model file names no subsystems; reactions are grouped by the subsystem or pathway that their identifiers have in BiGG, VMH, KEGG or MetaCyc, so a group may be only a fragment of its pathway.

Subsystems (reactions, genes):
- Reactions with no subsystem: 151, 105
- Transport: 53, 50
- Exchange and demand reactions: 47, 0
- Purine metabolism: 30, 16
- Fatty acid biosynthesis: 15, 5
- Pyrimidine metabolism: 15, 17
- Fatty acid elongation: 12, 2
- Glycolysis / Gluconeogenesis: 11, 14
- Pantothenate and CoA biosynthesis: 11, 9
- Citrate cycle (TCA cycle): 10, 6
- Glycine, serine and threonine metabolism: 10, 11
- Phenylalanine, tyrosine and tryptophan biosynthesis: 10, 9
- Valine, leucine and isoleucine biosynthesis: 9, 6
- Terpenoid backbone biosynthesis: 9, 4
- Valine, leucine and isoleucine degradation: 7, 5
- Arginine and proline metabolism: 7, 9
- Alanine, aspartate and glutamate metabolism: 6, 7
- Lysine biosynthesis: 6, 5
- Ubiquinone and other terpenoid-quinone biosynthesis: 6, 10
- Histidine metabolism: 6, 8
- Peptidoglycan biosynthesis: 6, 4
- Nicotinate and nicotinamide metabolism: 6, 6
- Pyruvate metabolism: 5, 5
- Cysteine and methionine metabolism: 4, 3
- Folate biosynthesis: 4, 3
- One carbon pool by folate: 4, 2
- Carotenoid biosynthesis: 3, 1
- D-Glutamine and D-glutamate metabolism: 3, 3
- beta-Alanine metabolism: 3, 3
- Amino sugar and nucleotide sugar metabolism: 3, 3
- Phenylalanine metabolism: 2, 2
- Thiamine metabolism: 2, 2
- D-Alanine metabolism: 2, 3
- Riboflavin metabolism: 2, 1
- Vitamin B6 metabolism: 2, 2
- Glycerophospholipid metabolism: 2, 1
- Glycerolipid metabolism: 2, 4
- Glyoxylate and dicarboxylate metabolism: 2, 2
- Fatty Acid Degradation: 2, 2
- aerobic respiration I (cytochrome c): 2, 4
- Porphyrin and chlorophyll metabolism: 2, 2
- Pentose phosphate pathway: 1, 1
- ophiobolin F biosynthesis: 1, 1
- Glutathione metabolism: 1, 5
- Carbon fixation in photosynthetic organisms: 1, 1
- Tyrosine metabolism: 1, 1
- ATP biosynthesis: 1, 3
- Tryptophan metabolism: 1, 1
- Benzoate degradation: 1, 1
- Biotin metabolism: 1, 1
- enterobacterial common antigen biosynthesis: 1, 1
- rubber biosynthesis: 1, 1
- Carbon fixation pathways in prokaryotes: 1, 3
- Nitrogen metabolism: 1, 0
- aminopropanol phosphate biosynthesis II: 1, 0
- Tropane, piperidine and pyridine alkaloid biosynthesis: 1, 0
- Lysine degradation: 1, 0

Biomass reaction GramNegativeBiomass auto biomass: 0.010648 Dianteisoheptadecanoylphosphatidylglycerol + 0.00309647 FAD + 0.00309647 2-Demethylmenaquinone 8 + 0.241799 L-Isoleucine + 0.50987 Glycine + 0.010648 Diisoheptadecanoylphosphatidylethanolamine + 0.00309647 NADP + 0.427934 L-Alanine + Protein biosynthesis + 0.0761465 L-Cysteine + 0.010648 Diisoheptadecanoylphosphatidylglycerol + 0.00309647 Zn2+ + 0.0250106 core oligosaccharide lipid A + 35.5403 H2O + 0.127801 L-Methionine + 0.154519 L-Phenylalanine + 0.0140888 dGTP + 0.0250106 Peptidoglycan polymer (n subunits) + 0.120677 L-Tyrosine + 0.00309647 CoA + 0.010648 Dianteisoheptadecanoylphosphatidylethanolamine + 0.00309647 Siroheme + 0.135407 GTP + 0.00309647 Cl- + 0.00309647 5-Methyltetrahydrofolate + 0.184355 L-Proline + 0.0908319 UTP + 0.00309647 Tetrahydrofolate + 0.00309647 Cu2+ + 0.352233 L-Valine + 0.010648 Stearoylcardiolipin (B. subtilis) + 0.00309647 10-Formyltetrahydrofolate + 0.375389 L-Leucine + 0.00309647 Spermidine + 0.00309647 Mn2+ + 0.00309647 Mg + 0.200831 L-Aspartate + 0.211073 L-Threonine + 0.285438 L-Lysine + 0.00309647 Putrescine + 0.00309647 Sulfate + 0.010648 Phosphatidylglycerol dioctadecanoyl + 0.010648 Isoheptadecanoylcardiolipin (B. subtilis) + 0.0792636 L-Histidine + 0.0472019 L-Tryptophan + RNA transcription + 0.00309647 TPP + 0.200831 L-Asparagine + 0.0250106 Bactoprenyl diphosphate + 0.179456 L-Serine + 0.219088 L-Glutamine + DNA replication + 0.00309647 Riboflavin + 0.00309647 Ca2+ + 0.0140888 dCTP + 0.00309647 Fe2+ + 0.010648 Anteisoheptadecanoylcardiolipin (B. subtilis) + 0.00309647 GSH + 0.00309647 Pyridoxal phosphate + 0.00309647 NAD + 0.00309647 Calomide + 0.00309647 Menaquinone 8 + 0.0179545 TTP + 0.00309647 Co2+ + 0.00309647 K+ + 0.0179545 dATP + 0.00309647 Ubiquinone-8 + 40.1102 ATP + 0.00309647 fe3 + 0.00309647 ACP + 0.00309647 S-Adenosyl-L-methionine + 0.0841036 CTP + 0.010648 phosphatidylethanolamine dioctadecanoyl + 0.246697 L-Arginine + 0.00309647 Heme + 0.219088 L-Glutamate => 40 ADP + 0.0250106 Peptidoglycan polymer (n-1 subunits) + 0.00309647 Dimethylbenzimidazole + 40 H+ + 0.00309647 Cobinamide + 0.00309647 apo-ACP + Biomass + 0.484605 PPi + 39.9969 Phosphate